A KEGG organism pathway
Organism: Kribbella soli (Prokaryotes > Bacteria > Actinomycetota > Kribbella) (part 4 of 6)
Derived from the reference map by orthology, which does not show that the pathway is active here.

[Further reactions]
3-Oxo-OPC6-CoA <=> OPC4-CoA. OPC4-CoA + Acetyl-CoA <=> CoA + 3-Oxo-OPC6-CoA (R07895, EC 2.3.1.16). Catalysed by acetyl-CoA acyltransferase: OG809_29295.
OPC4-CoA <=> trans-2-Enoyl-OPC4-CoA. OPC4-CoA + FAD <=> trans-2-Enoyl-OPC4-CoA + FADH2 (R07896, EC 1.3.3.6). Catalysed by acyl-CoA oxidase: OG809_08340.
3-Oxo-OPC4-CoA <=> (+)-7-Isojasmonic acid CoA. (+)-7-Isojasmonic acid CoA + Acetyl-CoA <=> CoA + 3-Oxo-OPC4-CoA (R07899, EC 2.3.1.16). Catalysed by acetyl-CoA acyltransferase: OG809_29295.
(2S)-Ethylmalonyl-CoA <=> (2R)-Ethylmalonyl-CoA (R09979, EC 5.1.99.1). Catalysed by methylmalonyl-CoA/ethylmalonyl-CoA epimerase: OG809_31335, mce.
(2R)-Ethylmalonyl-CoA <=> (2S)-Methylsuccinyl-CoA (R09292, EC 5.4.99.63). Catalysed by ethylmalonyl-CoA mutase: OG809_41255.
2-Oxoglutarate <=> L-Glutamate. L-Glutamate + NADP+ + H2O <=> 2-Oxoglutarate + Ammonia + NADPH + H+ (R00248, EC 1.4.1.13). Catalysed by glutamate synthase (NADPH) large chain: gltB (OG809_28430).
5'-Methylthioadenosine <=> 5-Methylthio-D-ribose. 5'-Methylthioadenosine + H2O <=> Adenine + 5-Methylthio-D-ribose (R01401, EC 3.2.2.9). Catalysed by adenosylhomocysteine nucleosidase: OG809_28100.
5'-Methylthioadenosine <=> S-Methyl-5-thio-D-ribose 1-phosphate. 5'-Methylthioadenosine + Orthophosphate <=> Adenine + S-Methyl-5-thio-D-ribose 1-phosphate (R01402, EC 2.4.2.28). Catalysed by 5'-methylthioadenosine phosphorylase: OG809_37765; purine-nucleoside/S-methyl-5'-thioadenosine phosphorylase / adenosine deaminase: pgeF.
Cobalt-precorrin 4 <=> Cobalt-precorrin 5A. Cobalt-precorrin 4 + S-Adenosyl-L-methionine <=> Cobalt-precorrin 5A + S-Adenosyl-L-homocysteine (R05810, EC 2.1.1.271). Catalysed by precorrin-4/cobalt-precorrin-4 C11-methyltransferase: cobM (OG809_00445).
Cobalt-dihydro-precorrin 6 <=> Cobalt-precorrin 7. Cobalt-dihydro-precorrin 6 + S-Adenosyl-L-methionine <=> Cobalt-precorrin 7 + S-Adenosyl-L-homocysteine + CO2 (R07774, EC 2.1.1.196). Catalysed by precorrin-6B C5,15-methyltransferase / cobalt-precorrin-6B C5,C15-methyltransferase: cbiE (OG809_00450).
Cobalt-precorrin 7 <=> Cobalt-precorrin 8. Cobalt-precorrin 7 + S-Adenosyl-L-methionine <=> Cobalt-precorrin 8 + S-Adenosyl-L-homocysteine (R07775, EC 2.1.1.289). Catalysed by precorrin-6B C5,15-methyltransferase / cobalt-precorrin-6B C5,C15-methyltransferase: cbiE.
Cobalt-precorrin 8 <=> Cobyrinate (R05814, EC 5.4.99.60). Catalysed by precorrin-8X/cobalt-precorrin-8 methylmutase: OG809_41680.
Phosphoenolpyruvate <=> Pyruvate. ATP + Pyruvate <=> ADP + Phosphoenolpyruvate (R00200, EC 2.7.1.40). Catalysed by pyruvate kinase: pyk (OG809_28445).
5-Aminopentanoate <=> 5-Oxopentanoate. 5-Aminopentanoate + 2-Oxoglutarate <=> 5-Oxopentanoate + L-Glutamate (R02274, EC 2.6.1.48). Catalysed by 4-aminobutyrate aminotransferase / (S)-3-amino-2-methylpropionate transaminase / 5-aminovalerate transaminase: gabT.
5-Oxopentanoate <=> Glutarate. 5-Oxopentanoate + NAD+ + H2O <=> Glutarate + NADH + H+ (R02401, EC 1.2.1.20). Catalysed by succinate-semialdehyde dehydrogenase / glutarate-semialdehyde dehydrogenase: OG809_04475, OG809_05660, OG809_08475, OG809_32535, OG809_36695.
(S)-2-Hydroxyglutarate <=> 2-Oxoglutarate. (S)-2-Hydroxyglutarate + Quinone <=> 2-Oxoglutarate + Hydroquinone (R12217, EC 1.1.5.13). Catalysed by (S)-2-hydroxyglutarate dehydrogenase: lhgO (OG809_31215).
Glutaryl-CoA <=> Crotonoyl-CoA. Glutaryl-CoA + Electron-transferring flavoprotein <=> Crotonoyl-CoA + Reduced electron-transferring flavoprotein + CO2 (R02488, EC 1.3.8.6). Catalysed by glutaryl-CoA dehydrogenase: OG809_28065.
Precorrin 4 <=> Precorrin 5. S-Adenosyl-L-methionine + Precorrin 4 <=> S-Adenosyl-L-homocysteine + Precorrin 5 (R05181, EC 2.1.1.133). Catalysed by precorrin-4/cobalt-precorrin-4 C11-methyltransferase: cobM.
Precorrin 5 <=> Precorrin 6X. Precorrin 6X + Acetate + S-Adenosyl-L-homocysteine <=> Precorrin 5 + S-Adenosyl-L-methionine + H2O (R05219, EC 2.1.1.152). Catalysed by precorrin-6A synthase: cobF (OG809_41635).
Precorrin 6Y <=> Precorrin 8X. 2 S-Adenosyl-L-methionine + Precorrin 6Y <=> 2 S-Adenosyl-L-homocysteine + Precorrin 8X + CO2 (R05149, EC 2.1.1.132). Catalysed by precorrin-6B C5,15-methyltransferase / cobalt-precorrin-6B C5,C15-methyltransferase: cbiE.
Precorrin 8X <=> Hydrogenobyrinate (R05177, EC 5.4.99.61). Catalysed by precorrin-8X/cobalt-precorrin-8 methylmutase: OG809_41680.
Hydrogenobyrinate a,c diamide <=> Cob(II)yrinate a,c diamide. Hydrogenobyrinate a,c diamide + Cobalt ion + ATP + H2O <=> Cob(II)yrinate a,c diamide + Orthophosphate + ADP + H+ (R05227, EC 6.6.1.2). Catalysed by cobaltochelatase CobN: cobN (OG809_28670).
Glycine <=> L-Serine. 5,10-Methylenetetrahydrofolate + Glycine + H2O <=> Tetrahydrofolate + L-Serine (R00945, EC 2.1.2.1). Catalysed by glycine hydroxymethyltransferase: OG809_30290.
D-Glycerate <=> 2-Phospho-D-glycerate. D-Glycerate + ATP <=> 2-Phospho-D-glycerate + ADP (R08572, EC 2.7.1.165). Catalysed by glycerate 2-kinase: OG809_13330, OG809_26690.
D-Ribulose 1,5-bisphosphate <=> 2-Phosphoglycolate + 3-Phospho-D-glycerate. D-Ribulose 1,5-bisphosphate + Oxygen <=> 3-Phospho-D-glycerate + 2-Phosphoglycolate (R03140, EC 4.1.1.39). Catalysed by ribulose-bisphosphate carboxylase large chain: OG809_34910; ribulose-bisphosphate carboxylase small chain: OG809_34905.
Glycolate + Oxygen <=> Glyoxylate + Hydrogen peroxide (R00475, EC 1.1.3.15). Catalysed by glycolate dehydrogenase FAD-linked subunit: OG809_08865, OG809_20755.
Malonyl-[acp] methyl ester <=> 3-Ketoglutaryl-[acp] methyl ester. Malonyl-[acp] methyl ester + Malonyl-[acyl-carrier protein] <=> 3-Ketoglutaryl-[acp] methyl ester + CO2 + Acyl-carrier protein (R10115, EC 2.3.1.179). Catalysed by 3-oxoacyl-[acyl-carrier-protein] synthase II: OG809_05930, OG809_05945, fabF.
3-Ketoglutaryl-[acp] methyl ester <=> 3-Hydroxyglutaryl-[acp] methyl ester. 3-Ketoglutaryl-[acp] methyl ester + NADPH + H+ <=> 3-Hydroxyglutaryl-[acp] methyl ester + NADP+ (R10116, EC 1.1.1.100). Catalysed by 3-oxoacyl-[acyl-carrier protein] reductase: OG809_01050, OG809_04655, OG809_09950, OG809_13355, OG809_14480, OG809_21185, fabG, OG809_28800, OG809_29400, OG809_30310, OG809_30555, OG809_30615, OG809_34710, OG809_37900.
Glutaryl-[acp] methyl ester <=> 3-Ketopimeloyl-[acp] methyl ester. Glutaryl-[acp] methyl ester + Malonyl-[acyl-carrier protein] <=> 3-Ketopimeloyl-[acp] methyl ester + CO2 + Acyl-carrier protein (R10119, EC 2.3.1.179). Catalysed by 3-oxoacyl-[acyl-carrier-protein] synthase II: OG809_05930, OG809_05945, fabF.
3-Ketopimeloyl-[acp] methyl ester <=> 3-Hydroxypimeloyl-[acp] methyl ester. 3-Ketopimeloyl-[acp] methyl ester + NADPH + H+ <=> 3-Hydroxypimeloyl-[acp] methyl ester + NADP+ (R10120, EC 1.1.1.100). Catalysed by 3-oxoacyl-[acyl-carrier protein] reductase: OG809_01050, OG809_04655, OG809_09950, OG809_13355, OG809_14480, OG809_21185, fabG, OG809_28800, OG809_29400, OG809_30310, OG809_30555, OG809_30615, OG809_34710, OG809_37900.
GTP <=> 2,5-Diamino-6-(5-phospho-D-ribosylamino)pyrimidin-4(3H)-one. GTP + 4 H2O <=> Formate + 2,5-Diamino-6-(5-phospho-D-ribosylamino)pyrimidin-4(3H)-one + 2 Orthophosphate (R00425, EC 3.5.4.25). Catalysed by 3,4-dihydroxy 2-butanone 4-phosphate synthase / GTP cyclohydrolase II: OG809_00350.
2,5-Diamino-6-(5-phospho-D-ribosylamino)pyrimidin-4(3H)-one <=> 5-Amino-6-(5'-phosphoribosylamino)uracil. 2,5-Diamino-6-(5-phospho-D-ribosylamino)pyrimidin-4(3H)-one + H2O <=> 5-Amino-6-(5'-phosphoribosylamino)uracil + Ammonia (R03459, EC 3.5.4.26). Catalysed by diaminohydroxyphosphoribosylaminopyrimidine deaminase / 5-amino-6-(5-phosphoribosylamino)uracil reductase: ribD (OG809_00365).
5-Amino-6-(5'-phosphoribosylamino)uracil <=> 5-Amino-6-(5'-phospho-D-ribitylamino)uracil. 5-Amino-6-(5'-phospho-D-ribitylamino)uracil + NADP+ <=> 5-Amino-6-(5'-phosphoribosylamino)uracil + NADPH + H+ (R03458, EC 1.1.1.193). Catalysed by diaminohydroxyphosphoribosylaminopyrimidine deaminase / 5-amino-6-(5-phosphoribosylamino)uracil reductase: ribD.
D-Ribulose 5-phosphate <=> L-3,4-Dihydroxybutan-2-one 4-phosphate. D-Ribulose 5-phosphate <=> L-3,4-Dihydroxybutan-2-one 4-phosphate + Formate (R07281, EC 4.1.99.12). Catalysed by 3,4-dihydroxy 2-butanone 4-phosphate synthase / GTP cyclohydrolase II: OG809_00350.
5-Amino-6-(1-D-ribitylamino)uracil + L-3,4-Dihydroxybutan-2-one 4-phosphate <=> 6,7-Dimethyl-8-(D-ribityl)lumazine. 5-Amino-6-(1-D-ribitylamino)uracil + L-3,4-Dihydroxybutan-2-one 4-phosphate <=> 6,7-Dimethyl-8-(D-ribityl)lumazine + 2 H2O + Orthophosphate (R04457, EC 2.5.1.78). Catalysed by 6,7-dimethyl-8-ribityllumazine synthase: ribH (OG809_00345).
2-Polyprenyl-6-hydroxyphenol <=> 2-Polyprenyl-6-methoxyphenol. 2-Polyprenyl-6-hydroxyphenol + S-Adenosyl-L-methionine <=> 2-Polyprenyl-6-methoxyphenol + S-Adenosyl-L-homocysteine (R08769, EC 2.1.1.222). Catalysed by 2-polyprenyl-6-hydroxyphenyl methylase / 3-demethylubiquinone-9 3-methyltransferase: ubiG (OG809_39230).
2-Methoxy-6-all-trans-polyprenyl-1,4-benzoquinol <=> 5-Methoxy-2-methyl-3-(all-trans-polyprenyl)benzene-1,4-diol. S-Adenosyl-L-methionine + 2-Methoxy-6-all-trans-polyprenyl-1,4-benzoquinol <=> S-Adenosyl-L-homocysteine + 5-Methoxy-2-methyl-3-(all-trans-polyprenyl)benzene-1,4-diol (R09737, EC 2.1.1.201). Catalysed by demethylmenaquinone methyltransferase / 2-methoxy-6-polyprenyl-1,4-benzoquinol methylase: OG809_07315.
3-Demethylubiquinol <=> Ubiquinol. S-Adenosyl-L-methionine + 3-Demethylubiquinol <=> S-Adenosyl-L-homocysteine + Ubiquinol (R12657, EC 2.1.1.64). Catalysed by 2-polyprenyl-6-hydroxyphenyl methylase / 3-demethylubiquinone-9 3-methyltransferase: ubiG.
D-Glucuronate <=> L-Gulonate. L-Gulonate + NADP+ <=> D-Glucuronate + NADPH + H+ (R01481, EC 1.1.1.2). Catalysed by alcohol dehydrogenase (NADP+): OG809_22330.
D-Xylulose <=> D-Xylulose 5-phosphate. ATP + D-Xylulose <=> ADP + D-Xylulose 5-phosphate (R01639, EC 2.7.1.17). Catalysed by xylulokinase: xylB (OG809_18415).
Cob(II)yrinate a,c diamide <=> Adenosyl cobyrinate a,c diamide. 2 ATP + 2 Cob(II)yrinate a,c diamide + [Reduced NADPH---hemoprotein reductase] <=> 2 Triphosphate + 2 Adenosyl cobyrinate a,c diamide + [Oxidized NADPH---hemoprotein reductase] (R12184, EC 2.5.1.17). Catalysed by cob(I)alamin adenosyltransferase: cobO (OG809_28705).
Adenosine-GDP-cobinamide + alpha-Ribazole <=> Cobamide coenzyme. Cobamide coenzyme + GMP <=> Adenosine-GDP-cobinamide + alpha-Ribazole (R05223, EC 2.7.8.26). Catalysed by adenosylcobinamide-GDP ribazoletransferase: cobS (OG809_26345).
trans-Cinnamate <=> cis-3-(3-Carboxyethenyl)-3,5-cyclohexadiene-1,2-diol. trans-Cinnamate + Oxygen + NADH + H+ <=> cis-3-(3-Carboxyethenyl)-3,5-cyclohexadiene-1,2-diol + NAD+ (R06783, EC 1.14.12.19). Catalysed by 3-phenylpropionate/trans-cinnamate dioxygenase ferredoxin reductase component: OG809_25195.
p-Tolualdehyde <=> Toluate. p-Tolualdehyde + NADP+ + H2O <=> Toluate + NADPH + H+ (R05289, EC 1.2.1.28). Catalysed by benzaldehyde dehydrogenase (NAD): OG809_36400.
2-Methylbenzaldehyde <=> o-Toluate. 2-Methylbenzaldehyde + NADP+ + H2O <=> o-Toluate + NADPH + H+ (R05663, EC 1.2.1.28). Catalysed by benzaldehyde dehydrogenase (NAD): OG809_36400.
3-Methylbenzaldehyde <=> m-Methylbenzoate. 3-Methylbenzaldehyde + NADP+ + H2O <=> m-Methylbenzoate + NADPH + H+ (R05664, EC 1.2.1.28). Catalysed by benzaldehyde dehydrogenase (NAD): OG809_36400.
3,4-Dihydroxy-L-phenylalanine <=> 4,5-seco-Dopa. 3,4-Dihydroxy-L-phenylalanine + Oxygen <=> 4,5-seco-Dopa (R08836, EC 1.13.11.-). Catalysed by 4,5-DOPA dioxygenase extradiol: ygiD (OG809_22605).
Coproporphyrinogen III <=> Coproporphyrin III. Coproporphyrinogen III + 3 Oxygen <=> Coproporphyrin III + 3 Hydrogen peroxide (R04178, EC 1.3.3.15). Catalysed by protoporphyrinogen/coproporphyrinogen III oxidase: hemG.
Glycine <=> Iminoglycine. Glycine + Oxygen <=> Iminoglycine + Hydrogen peroxide (R07463, EC 1.4.3.19). Catalysed by glycine oxidase: thiO (OG809_27305).
(Z)-But-2-ene-1,2,3-tricarboxylate <=> (2S,3R)-3-Hydroxybutane-1,2,3-tricarboxylate. (2S,3R)-3-Hydroxybutane-1,2,3-tricarboxylate <=> (Z)-But-2-ene-1,2,3-tricarboxylate + H2O (R04425, EC 4.2.1.99). Catalysed by aconitate hydratase A / 2-methylisocitrate dehydratase: acnA.
L-Galactose <=> L-Galactono-1,4-lactone. L-Galactose + NAD+ <=> L-Galactono-1,4-lactone + NADH + H+ (R07675, EC 1.1.1.122). Catalysed by D-threo-aldose 1-dehydrogenase: OG809_00570, OG809_15230, OG809_20010, OG809_22130, OG809_25565, OG809_30160.
Oxaloacetate <=> L-Aspartate. L-Aspartate + 2-Oxoglutarate <=> Oxaloacetate + L-Glutamate (R00355, EC 2.6.1.1). Catalysed by aspartate aminotransferase: OG809_06500.
(6Z,9Z,12Z,15Z,18Z,21Z)-Tetracosahexaenoyl-CoA => (2E,6Z,9Z,12Z,15Z,18Z,21Z)-Tetracosaheptaenoyl-CoA. (6Z,9Z,12Z,15Z,18Z,21Z)-Tetracosahexaenoyl-CoA + Oxygen <=> (2E,6Z,9Z,12Z,15Z,18Z,21Z)-Tetracosaheptaenoyl-CoA + Hydrogen peroxide (R07934, EC 1.3.3.6). Catalysed by acyl-CoA oxidase: OG809_08340.
(6Z,9Z,12Z,15Z,18Z)-Tetracosapentaenoyl-CoA => (2E,6Z,9Z,12Z,15Z,18Z)-Tetracosahexaenoyl-CoA. (6Z,9Z,12Z,15Z,18Z)-Tetracosapentaenoyl-CoA + Oxygen <=> (2E,6Z,9Z,12Z,15Z,18Z)-Tetracosahexaenoyl-CoA + Hydrogen peroxide (R07950, EC 1.3.3.6). Catalysed by acyl-CoA oxidase: OG809_08340.
Indoleglycerol phosphate <=> Indole. Indoleglycerol phosphate <=> Indole + D-Glyceraldehyde 3-phosphate (R02340, EC 4.2.1.20). Catalysed by tryptophan synthase alpha chain: trpA; tryptophan synthase beta chain: trpB; tryptophan synthase beta chain: OG809_06515.
Acetate <=> Acetyl-CoA. ATP + Acetate + CoA <=> AMP + Diphosphate + Acetyl-CoA (R00235, EC 6.2.1.1). Catalysed by acetyl-CoA synthetase: acs (OG809_14315), OG809_31915.
5,10-Methylenetetrahydrofolate <=> 5-Methyltetrahydrofolate. 5-Methyltetrahydrofolate + NAD+ <=> 5,10-Methylenetetrahydrofolate + NADH + H+ (R07168, EC 1.5.1.54). Catalysed by methylenetetrahydrofolate reductase (NADH): metF (OG809_27340).
2-Oxo-3-hydroxy-4-phosphobutanoate <=> O-Phospho-4-hydroxy-L-threonine. O-Phospho-4-hydroxy-L-threonine + 2-Oxoglutarate <=> 2-Oxo-3-hydroxy-4-phosphobutanoate + L-Glutamate (R05085, EC 2.6.1.52). Catalysed by phosphoserine aminotransferase: serC.
D-Galactonate <=> 2-Dehydro-3-deoxy-D-galactonate. D-Galactonate <=> 2-Dehydro-3-deoxy-D-galactonate + H2O (R03033, EC 4.2.1.6). Catalysed by galactonate dehydratase: dgoD (OG809_01195), dgoD (OG809_16840).
Thiamin monophosphate <=> Thiamine. Thiamin monophosphate + H2O <=> Thiamine + Orthophosphate (R02135, EC 3.1.3.100). Catalysed by ribosome biogenesis GTPase / thiamine phosphate phosphatase: rsgA (OG809_00930), rsgA (OG809_30305).
L-Tryptophan <=> Tryptamine. L-Tryptophan <=> Tryptamine + CO2 (R00685, EC 4.1.1.105, 4.1.1.28). Catalysed by aromatic-L-amino-acid/L-tryptophan decarboxylase: OG809_36310.
UDP-N-acetyl-alpha-D-glucosamine <=> UDP-2-acetamido-2,6-dideoxy-beta-L-arabino-hexos-4-ulose. UDP-N-acetyl-alpha-D-glucosamine <=> UDP-2-acetamido-2,6-dideoxy-beta-L-arabino-hexos-4-ulose + H2O (R09697, EC 4.2.1.115). Catalysed by UDP-N-acetylglucosamine 4,6-dehydratase: pseB (OG809_14385).
2-trans,6-trans-Farnesal <=> Farnesoic acid. 2-trans,6-trans-Farnesal + NAD+ + H2O <=> Farnesoic acid + NADH + H+ (R08146, EC 1.2.1.3). Catalysed by aldehyde dehydrogenase (NAD+): OG809_18490.
(S)-Malate <=> Glyoxylate. (S)-Malate + CoA <=> Acetyl-CoA + H2O + Glyoxylate (R00472, EC 2.3.3.9). Catalysed by malate synthase: aceB (OG809_15310).
Maleic acid <=> Fumarate (R01087, EC 5.2.1.1). Catalysed by maleate isomerase: OG809_21685, OG809_25060.
(Gal)1 (GlcNAc)2 (S)1 <=> (Gal)1 (GlcNAc)1 (S)1. G13074 + H2O <=> G01391 + N-Acetyl-D-glucosamine (R07809, EC 3.2.1.52). Catalysed by hexosaminidase: OG809_33025.
(Gal)1 (GlcNAc)2 (S)2 <=> (Gal)1 (GlcNAc)1 (S)1. G13073 + H2O <=> G01391 + N-Acetyl-D-glucosamine 6-sulfate (R07810, EC 3.2.1.52). Catalysed by hexosaminidase: OG809_33025.
S-Adenosyl-L-homocysteine <=> S-Ribosyl-L-homocysteine. S-Adenosyl-L-homocysteine + H2O <=> S-Ribosyl-L-homocysteine + Adenine (R00194, EC 3.2.2.9). Catalysed by adenosylhomocysteine nucleosidase: OG809_28100.
L-Tyrosine <=> Tyramine. L-Tyrosine <=> Tyramine + CO2 (R00736, EC 4.1.1.28). Catalysed by aromatic-L-amino-acid/L-tryptophan decarboxylase: OG809_36310.
6-Amino-6-deoxyfutalosine <=> Futalosine. 6-Amino-6-deoxyfutalosine + H2O <=> Futalosine + Ammonia (R10695, EC 3.5.4.40). Catalysed by aminodeoxyfutalosine deaminase: OG809_41440.
Very-long-chain acyl-CoA <=> Very-long-chain alpha-carboxyacyl-CoA. ATP + Very-long-chain acyl-CoA + HCO3- <=> ADP + Orthophosphate + Very-long-chain alpha-carboxyacyl-CoA (R13256, EC 6.4.1.-). Catalysed by acetyl-CoA/propionyl-CoA/long-chain acyl-CoA carboxylase, biotin carboxylase, biotin carboxyl carrier protein: OG809_18675; propionyl-CoA/long-chain acyl-CoA carboxylase carboxyl transferase subunit: OG809_18900; acyl-CoA carboxylase epsilon subunit: OG809_18895.
L-Tyrosine <=> 3-(4-Hydroxyphenyl)pyruvate. L-Tyrosine + 2-Oxoglutarate <=> 3-(4-Hydroxyphenyl)pyruvate + L-Glutamate (R00734, EC 2.6.1.1, 2.6.1.9). Catalysed by aspartate aminotransferase: OG809_06500; histidinol-phosphate aminotransferase: hisC, cobC, OG809_27660.
3-(4-Hydroxyphenyl)pyruvate <=> Homogentisate. 3-(4-Hydroxyphenyl)pyruvate + Oxygen <=> Homogentisate + CO2 (R02521, EC 1.13.11.27). Catalysed by 4-hydroxyphenylpyruvate dioxygenase: hppD (OG809_20745).
4-Fumarylacetoacetate <=> Acetoacetate + Fumarate. Acetoacetate + Fumarate <=> 4-Fumarylacetoacetate + H2O (R01364, EC 3.7.1.2). Catalysed by fumarylacetoacetase: fahA (OG809_20785).
Iminoaspartate <=> Quinolinate. Quinolinate + 2 H2O + Orthophosphate <=> Iminoaspartate + Glycerone phosphate (R04292, EC 2.5.1.72). Catalysed by quinolinate synthase: nadA (OG809_19950), nadA (OG809_26635).
Propanoyl-CoA <=> Propenoyl-CoA. Propanoyl-CoA + Oxygen <=> Propenoyl-CoA + Hydrogen peroxide (R12356, EC 1.3.3.6). Catalysed by acyl-CoA oxidase: OG809_08340.
3-Oxopropanoate <=> Acetyl-CoA. 3-Oxopropanoate + CoA + NAD+ <=> Acetyl-CoA + CO2 + NADH + H+ (R00705, EC 1.2.1.18, 1.2.1.27). Catalysed by malonate-semialdehyde dehydrogenase (acetylating) / methylmalonate-semialdehyde dehydrogenase: OG809_20200.
3-Oxopropanoate <=> Acetyl-CoA. 3-Oxopropanoate + CoA + NADP+ <=> Acetyl-CoA + CO2 + NADPH + H+ (R00706, EC 1.2.1.18). Catalysed by malonate-semialdehyde dehydrogenase (acetylating) / methylmalonate-semialdehyde dehydrogenase: OG809_20200.
(S)-Hemiketal <=> (S)-DNPA. (S)-Hemiketal <=> (S)-DNPA + H2O (R09308, EC 4.2.1.-). Catalysed by dehydratase: OG809_18475.
L-Ribulose 5-phosphate <=> D-Xylulose 5-phosphate (R05850, EC 5.1.3.4). Catalysed by L-ribulose-5-phosphate 4-epimerase: OG809_38165.
(GalNAc)2 (GlcA)1 (S)1 <=> DWA-2. G13043 + H2O <=> DWA-2 + N-Acetylgalactosamine (R07824, EC 3.2.1.35). Catalysed by hyaluronoglucosaminidase: OG809_33255.
D-Galacturonate <=> D-Tagaturonate (R01983, EC 5.3.1.12). Catalysed by glucuronate isomerase: uxaC.
Acetoacetate <=> (R)-3-Hydroxybutanoate. (R)-3-Hydroxybutanoate + NAD+ <=> Acetoacetate + NADH + H+ (R01361, EC 1.1.1.30). Catalysed by 3-hydroxybutyrate dehydrogenase: OG809_01490.
GTP <=> (8S)-3',8-Cyclo-7,8-dihydroguanosine 5'-triphosphate. GTP + S-Adenosyl-L-methionine + Reduced acceptor <=> (8S)-3',8-Cyclo-7,8-dihydroguanosine 5'-triphosphate + 5'-Deoxyadenosine + L-Methionine + Acceptor (R09394, EC 4.1.99.22). Catalysed by GTP 3',8-cyclase: moaA (OG809_29415).
(8S)-3',8-Cyclo-7,8-dihydroguanosine 5'-triphosphate <=> Precursor Z. (8S)-3',8-Cyclo-7,8-dihydroguanosine 5'-triphosphate + H2O <=> Precursor Z + Diphosphate (R11372, EC 4.6.1.17). Catalysed by cyclic pyranopterin monophosphate synthase: moaC (OG809_04015).
L-Serine <=> Pyruvate. L-Serine <=> Pyruvate + Ammonia (R00220, EC 4.3.1.17). Catalysed by L-serine dehydratase: OG809_08540.
3-Aminopropanal <=> beta-Alanine. 3-Aminopropanal + NAD+ + H2O <=> beta-Alanine + NADH + H+ (R00904, EC 1.2.1.3). Catalysed by aldehyde dehydrogenase (NAD+): OG809_18490.
8-Amino-7-(carboxyamino)nonanoate <=> Dethiobiotin. 8-Amino-7-(carboxyamino)nonanoate + ATP <=> Dethiobiotin + ADP + Orthophosphate (R12934, EC 6.3.3.3). Catalysed by dethiobiotin synthetase: bioD.
Glycerone <=> Glycerone phosphate. ATP + Glycerone <=> ADP + Glycerone phosphate (R01011, EC 2.7.1.29). Catalysed by triose/dihydroxyacetone kinase / FAD-AMP lyase (cyclizing): OG809_08260.
Agmatine <=> Putrescine. Agmatine + H2O <=> Putrescine + Urea (R01157, EC 3.5.3.11). Catalysed by agmatinase: speB (OG809_36295).
N4-Acetylaminobutanal <=> 4-Acetamidobutanoate. N4-Acetylaminobutanal + NAD+ + H2O <=> 4-Acetamidobutanoate + NADH + H+ (R05050, EC 1.2.1.3). Catalysed by aldehyde dehydrogenase (NAD+): OG809_18490.
5-Hydroxy-L-tryptophan <=> Serotonin. 5-Hydroxy-L-tryptophan <=> Serotonin + CO2 (R02701, EC 4.1.1.28). Catalysed by aromatic-L-amino-acid/L-tryptophan decarboxylase: OG809_36310.
3,4-Dihydroxy-L-phenylalanine <=> Dopamine. 3,4-Dihydroxy-L-phenylalanine <=> Dopamine + CO2 (R02080, EC 4.1.1.28). Catalysed by aromatic-L-amino-acid/L-tryptophan decarboxylase: OG809_36310.
Sulfate <=> Adenylyl sulfate. ATP + Sulfate <=> Diphosphate + Adenylyl sulfate (R00529, EC 2.7.7.4). Catalysed by sulfate adenylyltransferase subunit 2: cysD (OG809_30240).
(R)-2-Methylmalate <=> 2-Methylmaleate. (R)-2-Methylmalate <=> 2-Methylmaleate + H2O (R03896, EC 4.2.1.35). Catalysed by 3-isopropylmalate/(R)-2-methylmalate dehydratase large subunit: leuC; 3-isopropylmalate/(R)-2-methylmalate dehydratase small subunit: leuD.
2-Methylmaleate <=> D-erythro-3-Methylmalate. 2-Methylmaleate + H2O <=> D-erythro-3-Methylmalate (R03898, EC 4.2.1.35). Catalysed by 3-isopropylmalate/(R)-2-methylmalate dehydratase large subunit: leuC; 3-isopropylmalate/(R)-2-methylmalate dehydratase small subunit: leuD.
1-Acyl-sn-glycerol 3-phosphate <=> Phosphatidate. Phosphatidate + CoA <=> 1-Acyl-sn-glycerol 3-phosphate + Acyl-CoA (R02241, EC 2.3.1.51). Catalysed by 1-acyl-sn-glycerol-3-phosphate acyltransferase: OG809_23975, OG809_27145, OG809_28230, OG809_33175.
1,2-Diacyl-sn-glycerol <=> Triacylglycerol. Triacylglycerol + CoA <=> 1,2-Diacyl-sn-glycerol + Acyl-CoA (R02251, EC 2.3.1.20). Catalysed by wax synthase / diacylglycerol O-acyltransferase: OG809_07865.
(S)-beta-Tyrosyl-[pcp] <=> (S)-3-Chloro-beta-tyrosyl-[pcp]. (S)-beta-Tyrosyl-[pcp] + FADH2 + Cl- + Oxygen + H+ <=> (S)-3-Chloro-beta-tyrosyl-[pcp] + FAD + 2 H2O (R11368, EC 1.14.19.-). Catalysed by flavin reductase: OG809_02385.
2,5-Dioxopentanoate <=> 2-Oxoglutarate. 2,5-Dioxopentanoate + NADP+ + H2O <=> 2-Oxoglutarate + NADPH + H+ (R00264, EC 1.2.1.3). Catalysed by aldehyde dehydrogenase (NAD+): OG809_18490.
(S)-1-Pyrroline-5-carboxylate <=> L-Proline. L-Proline + NAD+ <=> (S)-1-Pyrroline-5-carboxylate + NADH + H+ (R01248, EC 1.5.1.2). Catalysed by pyrroline-5-carboxylate reductase: proC.
Chorismate <=> Prephenate (R01715, EC 5.4.99.5). Catalysed by chorismate mutase: aroQ (OG809_21735); chorismate mutase: aroH (OG809_33235).
Phenylpyruvate <=> L-Phenylalanine. L-Phenylalanine + 2-Oxoglutarate <=> Phenylpyruvate + L-Glutamate (R00694, EC 2.6.1.1, 2.6.1.9). Catalysed by aspartate aminotransferase: OG809_06500; histidinol-phosphate aminotransferase: hisC, cobC, OG809_27660.
alpha-D-Glucose 6-phosphate <=> D-Glucose 1-phosphate. D-Glucose 1-phosphate <=> alpha-D-Glucose 6-phosphate (R00959, EC 5.4.2.2). Catalysed by phosphoglucomutase: pgm.
Benzaldehyde <=> Benzoate. Benzaldehyde + NAD+ + H2O <=> Benzoate + NADH + H+ (R01419, EC 1.2.1.28). Catalysed by benzaldehyde dehydrogenase (NAD): OG809_36400.
(R)-2-Aza-beta-tyrosyl-[pcp] <=> (R)-2-Aza-3-chloro-beta-tyrosyl-[pcp]. (R)-2-Aza-beta-tyrosyl-[pcp] + FADH2 + Cl- + Oxygen + H+ <=> (R)-2-Aza-3-chloro-beta-tyrosyl-[pcp] + FAD + 2 H2O (R11393, EC 1.14.19.-). Catalysed by flavin reductase: OG809_02385.
L-Glutamate 5-semialdehyde <=> L-Glutamate. L-Glutamate 5-semialdehyde + NADP+ + H2O <=> L-Glutamate + NADPH + H+ (R13148, EC 1.2.1.88). Catalysed by 1-pyrroline-5-carboxylate dehydrogenase: pruA (OG809_19695).
O-Acetyl-L-serine + Hydrogen sulfide <=> L-Cysteine. O-Acetyl-L-serine + Hydrogen sulfide <=> L-Cysteine + Acetate (R00897, EC 2.5.1.47). Catalysed by cysteine synthase: OG809_07420.
Nitrite <=> Ammonia. Ammonia + 3 NAD+ + 2 H2O <=> Nitrite + 3 NADH + 3 H+ (R00787, EC 1.7.1.15). Catalysed by nitrite reductase (NADH) large subunit: nirB (OG809_18785); nitrite reductase (NADH) small subunit: nirD (OG809_18790).
UDP-N-acetyl-alpha-D-glucosamine <=> UDP-N-acetyl-D-mannosamine (R00420, EC 5.1.3.14). Catalysed by UDP-N-acetylglucosamine 2-epimerase (non-hydrolysing): wecB (OG809_14055).
Hexadecanoic acid <=> Palmitoyl-CoA. ATP + Hexadecanoic acid + CoA <=> AMP + Palmitoyl-CoA + Diphosphate (R01280, EC 6.2.1.3). Catalysed by long-chain-fatty-acid---CoA ligase: OG809_07650, OG809_22875, OG809_24550, OG809_27070.
Ubiquinone + NADH + H+ => Ubiquinol + NAD+. Ubiquinone + NADH + H+ + 4 H+ <=> Ubiquinol + NAD+ + 4 H+ (R11945, EC 7.1.1.2). Catalysed by NADH-quinone oxidoreductase subunit A: OG809_07095; NADH-quinone oxidoreductase subunit E: nuoE (OG809_07285); NADH-quinone oxidoreductase subunit F: nuoF (OG809_07280); NADH-quinone oxidoreductase subunit I: nuoI (OG809_07265); NADH-quinone oxidoreductase subunit K: nuoK (OG809_06950), nuoK (OG809_07255); NADH-quinone oxidoreductase subunit N: OG809_06935.
D-Ribose 5-phosphate <=> 5-Phospho-alpha-D-ribose 1-diphosphate. ATP + D-Ribose 5-phosphate <=> AMP + 5-Phospho-alpha-D-ribose 1-diphosphate (R01049, EC 2.7.6.1). Catalysed by ribose-phosphate pyrophosphokinase: prs (OG809_27165).
D-Ribose 5-phosphate + D-Glyceraldehyde 3-phosphate + L-Glutamine <=> Pyridoxal phosphate. D-Ribose 5-phosphate + D-Glyceraldehyde 3-phosphate + L-Glutamine <=> Pyridoxal phosphate + L-Glutamate + 3 H2O + Orthophosphate (R10089, EC 4.3.3.6). Catalysed by pyridoxal 5'-phosphate synthase pdxS subunit: pdxS (OG809_37735); pyridoxal 5'-phosphate synthase pdxT subunit: pdxT (OG809_37705).
2-Oxoadipate <=> Glutaryl-CoA. 2-Oxoadipate + CoA + NAD+ <=> Glutaryl-CoA + CO2 + NADH + H+ (R01933, EC 1.2.1.-). Catalysed by dihydrolipoyl dehydrogenase: lpdA.
N-Hydroxycadaverine <=> N1-Hydroxy-N1-succinylcadaverine. N-Hydroxycadaverine + Succinyl-CoA <=> N1-Hydroxy-N1-succinylcadaverine + CoA (R13599, EC 2.3.1.-). Catalysed by hydroxycadaverine acyltransferase: OG809_01625.
Malonyl-[acyl-carrier protein] + Hexadecanoyl-[acp] <=> 3-Oxostearoyl-[acp]. Hexadecanoyl-[acp] + Malonyl-[acyl-carrier protein] <=> 3-Oxostearoyl-[acp] + Acyl-carrier protein + CO2 (R07762, EC 2.3.1.179). Catalysed by 3-oxoacyl-[acyl-carrier-protein] synthase II: OG809_05930, OG809_05945, fabF.
3-Oxostearoyl-[acp] <=> (3R)-3-Hydroxyoctadecanoyl-[acyl-carrier protein]. 3-Oxostearoyl-[acp] + NADPH + H+ <=> (3R)-3-Hydroxyoctadecanoyl-[acyl-carrier protein] + NADP+ (R07763, EC 1.1.1.100). Catalysed by 3-oxoacyl-[acyl-carrier protein] reductase: OG809_01050, OG809_04655, OG809_09950, OG809_13355, OG809_14480, OG809_21185, fabG, OG809_28800, OG809_29400, OG809_30310, OG809_30555, OG809_30615, OG809_34710, OG809_37900.
Octanoic acid <=> [Lipoyl-carrier protein E2]-N6-octanoyl-L-lysine. ATP + Octanoic acid + Lipoyl-carrier protein E2 <=> [Lipoyl-carrier protein E2]-N6-octanoyl-L-lysine + AMP + Diphosphate (R12429, EC 6.3.1.20). Catalysed by lipoate---protein ligase: OG809_04235.
Retinol <=> Retinal. Retinol + NAD+ <=> Retinal + NADH + H+ (R02124, EC 1.1.1.1). Catalysed by alcohol dehydrogenase, propanol-preferring: OG809_21460.
CoA <=> Acyl-carrier protein. CoA + Apo-[acyl-carrier protein] <=> Adenosine 3',5'-bisphosphate + Acyl-carrier protein (R01625, EC 2.7.8.7, 2.7.8.-). Catalysed by holo-[acyl-carrier protein] synthase: OG809_05835; 4'-phosphopantetheinyl transferase: OG809_05960.
Acetoacetyl-CoA <=> Acetoacetate. Succinyl-CoA + Acetoacetate <=> Succinate + Acetoacetyl-CoA (R00410, EC 2.8.3.5). Catalysed by 3-oxoacid CoA-transferase subunit A: OG809_14135, OG809_19815; 3-oxoacid CoA-transferase subunit B: OG809_14130, OG809_19820.
Acetoacetyl-CoA <=> (S)-3-Hydroxybutanoyl-CoA. (S)-3-Hydroxybutanoyl-CoA + NADP+ <=> Acetoacetyl-CoA + NADPH + H+ (R01976, EC 1.1.1.157). Catalysed by 3-hydroxybutyryl-CoA dehydrogenase: OG809_41045.
(S)-3-Hydroxybutanoyl-CoA <=> (R)-3-Hydroxybutanoyl-CoA (R03276, EC 5.1.2.3). Catalysed by 3-hydroxyacyl-CoA dehydrogenase / enoyl-CoA hydratase / 3-hydroxybutyryl-CoA epimerase: OG809_29640.
Butanoyl-CoA <=> Crotonoyl-CoA. Butanoyl-CoA + NADP+ <=> Crotonoyl-CoA + NADPH + H+ (R09738, EC 1.3.1.86). Catalysed by crotonyl-CoA reductase: ccrA (OG809_40925).
Crotonoyl-CoA <=> Butanoyl-CoA. Butanoyl-CoA + NAD+ <=> Crotonoyl-CoA + NADH + H+ (R01171, EC 1.3.1.44). Catalysed by enoyl-[acyl-carrier protein] reductase / trans-2-enoyl-CoA reductase (NAD+): fabV.
3-Oxopropanoate <=> beta-Alanine. beta-Alanine + 2-Oxoglutarate <=> 3-Oxopropanoate + L-Glutamate (R00908, EC 2.6.1.19). Catalysed by 4-aminobutyrate aminotransferase: OG809_39470; 4-aminobutyrate aminotransferase / (S)-3-amino-2-methylpropionate transaminase / 5-aminovalerate transaminase: gabT.
Propanoyl-CoA <=> Propanoyl phosphate. Propanoyl-CoA + Orthophosphate <=> Propanoyl phosphate + CoA (R00921, EC 2.3.1.8). Catalysed by phosphate acetyltransferase: pta.
Propanoyl-CoA <=> 2-Methylacetoacetyl-CoA. Propanoyl-CoA + Acetyl-CoA <=> CoA + 2-Methylacetoacetyl-CoA (R00927, EC 2.3.1.16). Catalysed by acetyl-CoA acyltransferase: OG809_29295.
Propanoyl-CoA <=> Enzyme N6-(S-propyldihydrolipoyl)lysine. Propanoyl-CoA + Enzyme N6-(dihydrolipoyl)lysine <=> CoA + Enzyme N6-(S-propyldihydrolipoyl)lysine (R10998, EC 2.3.1.168). Catalysed by 2-oxoisovalerate dehydrogenase E2 component (dihydrolipoyl transacylase): OG809_08670, OG809_10225.
L-Glutamate <=> L-Glutamine. L-Glutamine + H2O <=> L-Glutamate + Ammonia (R00256, EC 3.5.1.2, 6.3.5.5). Catalysed by glutaminase: glsA (OG809_35550), glsA (OG809_41090); carbamoyl-phosphate synthase large subunit: carB; carbamoyl-phosphate synthase small subunit: carA; phosphoribosylformylglycinamidine synthase subunit PurQ / glutaminase: purQ.
L-Glutamate <=> D-Glutamate (R00260, EC 5.1.1.3). Catalysed by glutamate racemase: murI (OG809_20985).
2-Oxoglutarate <=> L-Glutamate. 2 L-Glutamate + NADP+ <=> L-Glutamine + 2-Oxoglutarate + NADPH + H+ (R00114, EC 1.4.1.13). Catalysed by glutamate synthase (NADPH) large chain: gltB.
L-Glutamate <=> (S)-1-Pyrroline-5-carboxylate. (S)-1-Pyrroline-5-carboxylate + NAD+ + 2 H2O <=> L-Glutamate + NADH + H+ (R00707, EC 1.2.1.88). Catalysed by 1-pyrroline-5-carboxylate dehydrogenase: pruA.
Glyoxylate <=> 2-Hydroxy-3-oxopropanoate. 2 Glyoxylate <=> 2-Hydroxy-3-oxopropanoate + CO2 (R00013, EC 4.1.1.47). Catalysed by tartronate-semialdehyde synthase: gcl (OG809_13325).
(4R)-4-Hydroxy-2-oxoglutarate <=> L-erythro-4-Hydroxyglutamate. L-erythro-4-Hydroxyglutamate + 2-Oxoglutarate <=> (4R)-4-Hydroxy-2-oxoglutarate + L-Glutamate (R05052, EC 2.6.1.1). Catalysed by aspartate aminotransferase: OG809_06500.
L-erythro-4-Hydroxyglutamate <=> L-1-Pyrroline-3-hydroxy-5-carboxylate. L-1-Pyrroline-3-hydroxy-5-carboxylate + NAD+ + 2 H2O <=> L-erythro-4-Hydroxyglutamate + NADH + H+ (R04444, EC 1.2.1.88). Catalysed by 1-pyrroline-5-carboxylate dehydrogenase: pruA.
L-erythro-4-Hydroxyglutamate <=> L-1-Pyrroline-3-hydroxy-5-carboxylate. L-1-Pyrroline-3-hydroxy-5-carboxylate + NADP+ + 2 H2O <=> L-erythro-4-Hydroxyglutamate + NADPH + H+ (R04445, EC 1.2.1.88). Catalysed by 1-pyrroline-5-carboxylate dehydrogenase: pruA.
L-erythro-4-Hydroxyglutamate <=> L-4-Hydroxyglutamate semialdehyde. L-erythro-4-Hydroxyglutamate + NADH + H+ <=> L-4-Hydroxyglutamate semialdehyde + NAD+ + H2O (R05051, EC 1.2.1.88). Catalysed by 1-pyrroline-5-carboxylate dehydrogenase: pruA.
Glyoxylate <=> Glycolate. Glycolate + Acceptor <=> Glyoxylate + Reduced acceptor (R00476, EC 1.1.99.14). Catalysed by glycolate dehydrogenase FAD-linked subunit: OG809_08865, OG809_20755.
Pyridoxine <=> Pyridoxine phosphate. ATP + Pyridoxine <=> ADP + Pyridoxine phosphate (R01909, EC 2.7.1.35). Catalysed by pyridoxine kinase: pdxY (OG809_39480).
Hydroxypyruvate <=> 2-Hydroxy-3-oxopropanoate (R01394, EC 5.3.1.22). Catalysed by hydroxypyruvate isomerase: OG809_13315, OG809_22290.
L-Threonine <=> L-2-Amino-3-oxobutanoic acid. L-Threonine + NAD+ <=> L-2-Amino-3-oxobutanoic acid + NADH + H+ (R01465, EC 1.1.1.103). Catalysed by threonine 3-dehydrogenase: tdh (OG809_09465).
alpha-Aminopropiononitrile <=> Alanine. alpha-Aminopropiononitrile + 2 H2O <=> Alanine + Ammonia (R03542, EC 3.5.5.1). Catalysed by nitrilase: OG809_28615.
gamma-Amino-gamma-cyanobutanoate <=> Glutamate. gamma-Amino-gamma-cyanobutanoate + 2 H2O <=> Glutamate + Ammonia (R01887, EC 3.5.5.1). Catalysed by nitrilase: OG809_28615.
Pyruvate <=> (S)-Lactate. (S)-Lactate + 2 Ferricytochrome c <=> Pyruvate + 2 Ferrocytochrome c + 2 H+ (R00196, EC 1.1.2.3). Catalysed by L-lactate dehydrogenase (cytochrome): OG809_36960.
(S)-Lactate <=> Acetate. (S)-Lactate + Oxygen <=> Acetate + CO2 + H2O (R00319, EC 1.13.12.4). Catalysed by lactate 2-monooxygenase: OG809_07130.
Acetate <=> Acetyl adenylate. ATP + Acetate <=> Diphosphate + Acetyl adenylate (R00316, EC 6.2.1.1). Catalysed by acetyl-CoA synthetase: acs, OG809_31915.
Acetyl adenylate <=> Acetyl-CoA. Acetyl adenylate + CoA <=> AMP + Acetyl-CoA (R00236, EC 6.2.1.1). Catalysed by acetyl-CoA synthetase: acs, OG809_31915.
Acetaldehyde <=> Acetate. Acetaldehyde + NAD+ + H2O <=> Acetate + NADH + H+ (R00710, EC 1.2.1.3). Catalysed by aldehyde dehydrogenase (NAD+): OG809_18490.
Acetaldehyde <=> Acetate. Acetaldehyde + NADP+ + H2O <=> Acetate + NADPH + H+ (R00711, EC 1.2.1.-). Catalysed by aldehyde dehydrogenase: OG809_09865.
(S)-Lactate <=> (R)-Lactate (R01450, EC 5.1.2.1). Catalysed by lactate racemase: larA (OG809_22250).
Pyruvate <=> L-Cysteine. L-Cysteine + H2O <=> Hydrogen sulfide + Pyruvate + Ammonia (R00782, EC 4.4.1.1). Catalysed by cystathionine gamma-lyase: OG809_33760.

This pathway is Metabolic pathways - Kribbella soli.
KEGG pathway ksl01100
